Cardiolipin Biosynthesis CL(i-12:0/13:0/i-15:0/i-20:0) (SMP0306272)

Organism: Mus musculus
Category: Metabolite Pathway / Metabolic

Reactions among these elements:
1. Dihydroxyacetone phosphate + NADH => Glycerol 3-phosphate + NAD; enzyme: Glycerol-3-phosphate dehydrogenase [NAD(+)], cytoplasmic (Gpd1)
2. Isododecanoyl-CoA + Glycerol 3-phosphate => Coenzyme A + LysoPA(i-12:0/0:0); enzyme: Glycerol-3-phosphate acyltransferase

Proteins:
Glycerol-3-phosphate dehydrogenase [NAD(+)], cytoplasmic (Gpd1, P13707); Glycerol-3-phosphate dehydrogenase [NAD(+)], cytoplasmic (Gpd1, Q5DTS5); 1-Acyl-sn-glycerol-3-phosphate acyltransferase epsilon (Agpat5, Q9D1E8); 1-acyl-sn-glycerol-3-phosphate acyltransferase epsilon (Agpat5, Q8CGN6); Phosphatidate cytidylyltransferase 2 (Cds2, Q99L43); Phosphatidate cytidylyltransferase 2 (Cds2, Q6NSU1); CDP-diacylglycerol--glycerol-3-phosphate 3-phosphatidyltransferase, mitochondrial (Pgs1, Q8BHF7); CDP-diacylglycerol--glycerol-3-phosphate 3-phosphatidyltransferase, mitochondrial (Pgs1, Q8R4R7); Phosphatidylglycerophosphatase and protein-tyrosine phosphatase 1 (Ptpmt1, Q66GT5); Phosphatidylglycerophosphatase and protein-tyrosine phosphatase 1 (Ptpmt1, Q9D622); Glycerol-3-phosphate acyltransferase; Cardiolipin synthase

Genes in the diagram:
Gpam, Crls1

Metabolites:
CDP-DG(i-15:0/i-20:0); Coenzyme A; Cytidine monophosphate; Cytidine triphosphate; Dihydroxyacetone phosphate; Glycerol 3-phosphate; Hydrogen Ion; Isododecanoyl-CoA; LysoPA(i-12:0/0:0); NAD; NADH; PG(16:0/16:0); Phosphate; Pyrophosphate; Tridecanoyl-CoA; Water

Description:
Cardiolipin (CL) is an important component of the inner mitochondrial membrane where it constitutes about 20% of the total lipid composition. It is essential for the optimal function of numerous enzymes that are involved in mitochondrial energy metabolism (Wikipedia). Cardiolipin biosynthesis occurs mainly in the mitochondria, but there also exists an alternative synthesis route for CDP-diacylglycerol that takes place in the endoplasmic reticulum. This second route may supplement this pathway. All membrane-localized enzymes are coloured dark green in the image. First, dihydroxyacetone phosphate (or glycerone phosphate) from glycolysis is used by the cytosolic enzyme glycerol-3-phosphate dehydrogenase [NAD(+)] to synthesize sn-glycerol 3-phosphate. Second, the mitochondrial outer membrane enzyme glycerol-3-phosphate acyltransferase esterifies an acyl-group to the sn-1 position of sn-glycerol 3-phosphate to form 1-acyl-sn-glycerol 3-phosphate (lysophosphatidic acid or LPA). Third, the enzyme 1-acyl-sn-glycerol-3-phosphate acyltransferase converts LPA into phosphatidic acid (PA or 1,2-diacyl-sn-glycerol 3-phosphate) by esterifying an acyl-group to the sn-2 position of the glycerol backbone. PA is then transferred to the inner mitochondrial membrane to continue cardiolipin synthesis. Fourth, magnesium-dependent phosphatidate cytidylyltransferase catalyzes the conversion of PA into CDP-diacylglycerol. Fifth, CDP-diacylglycerol--glycerol-3-phosphate 3-phosphatidyltransferase synthesizes phosphatidylglycerophosphate (PGP). Sixth, phosphatidylglycerophosphatase and protein-tyrosine phosphatase dephosphorylates PGP to form phosphatidylglycerol (PG). Last, cardiolipin synthase catalyzes the synthesis of cardiolipin by transferring a phosphatidyl group from a second CDP-diacylglycerol to PG. It requires a divalent metal cation cofactor.

References:
PMID 3027100, PMID 3755721, PMID 3015943, PMID 1721057, PMID 16682971, PMID 16141072